One subsystem of test_model (matthiaskoenig/cy2fluxviz), a genome-scale metabolic model of Escherichia coli str. K-12 substr. MG1655: 68 reactions and 47 genes.

1. enterobacterial common antigen transferase (flippase, cytoplasm to periplasm)
   Undecaprenyl-diphospho N-acetylglucosamine-N-acetylmannosaminuronate-N-acetamido-4,6-dideoxy-D-galactose [cytoplasm] => Undecaprenyl-diphospho N-acetylglucosamine-N-acetylmannosaminuronate-N-acetamido-4,6-dideoxy-D-galactose [periplasm]
   Genes: wzxE [b3792]

2. enterobacterial common antigen polymerase (periplasm)
   2 Undecaprenyl-diphospho N-acetylglucosamine-N-acetylmannosaminuronate-N-acetamido-4,6-dideoxy-D-galactose => H+ + Undecaprenyl diphosphate + (enterobacterial common antigen)x2 undecaprenyl-diphosphate  (periplasm)
   Genes: (wzyE [b3793]) and (wzzE [b3785])

3. enterobacterial common antigen polymerase (periplasm)
   Undecaprenyl-diphospho N-acetylglucosamine-N-acetylmannosaminuronate-N-acetamido-4,6-dideoxy-D-galactose + (enterobacterial common antigen)x2 undecaprenyl-diphosphate => H+ + Undecaprenyl diphosphate + (enterobacterial common antigen)x3 undecaprenyl-diphosphate  (periplasm)
   Genes: (wzyE [b3793]) and (wzzE [b3785])

4. enterobacterial common antigen polymerase (periplasm)
   Undecaprenyl-diphospho N-acetylglucosamine-N-acetylmannosaminuronate-N-acetamido-4,6-dideoxy-D-galactose + (enterobacterial common antigen)x3 undecaprenyl-diphosphate => H+ + (enterobacterial common antigen)x4 undecaprenyl-diphosphate + Undecaprenyl diphosphate  (periplasm)
   Genes: (wzyE [b3793]) and (wzzE [b3785])

5. enterobacterial common antigen (x4) O-antigen ligase (periplasm)
   core oligosaccharide lipid A + (enterobacterial common antigen)x4 undecaprenyl-diphosphate => H+ + (enterobacterial common antigen)x4 core oligosaccharide lipid A + Undecaprenyl diphosphate  (periplasm)
   Genes: waaL [b3622]

6. enterobacterial common antigen (x4) core oligosaccharide lipid A transport (periplasm to extracellular)
   (enterobacterial common antigen)x4 core oligosaccharide lipid A [periplasm] => (enterobacterial common antigen)x4 core oligosaccharide lipid A [extracellular]

7. 3-deoxy -D-manno-octulosonic -acid 8-phosphate synthase, EC 2.5.1.55
   H2O + D-Arabinose 5-phosphate + Phosphoenolpyruvate => Phosphate + 3-Deoxy-D-manno-octulosonate 8-phosphate  (cytoplasm)
   Genes: kdsA [b1215]

8. 3-deoxy-manno-octulosonate-8-phosphatase, EC 3.1.3.45
   H2O + 3-Deoxy-D-manno-octulosonate 8-phosphate => Phosphate + 3-Deoxy-D-manno-2-octulosonate  (cytoplasm)
   Genes: kdsC [b3198]

9. 3-deoxy-manno-octulosonate cytidylyltransferase, EC 2.7.7.38
   CTP + 3-Deoxy-D-manno-2-octulosonate => Diphosphate + CMP-3-deoxy-D-manno-octulosonate  (cytoplasm)
   Genes: kdsB [b0918]

10. 3-deoxy-D-manno-octulosonic acid transferase, EC 2.4.99.12
   CMP-3-deoxy-D-manno-octulosonate + 2,3,2'3'-Tetrakis(beta-hydroxymyristoyl)-D-glucosaminyl-1,6-beta-D-glucosamine 1,4'-bisphosphate => H+ + CMP + KDO-lipid IV(A)  (cytoplasm)
   Genes: waaA [b3633]

11. 3-deoxy-D-manno-octulosonic acid transferase, EC 2.4.99.13
   CMP-3-deoxy-D-manno-octulosonate + KDO-lipid IV(A) => H+ + CMP + KDO(2)-lipid IV(A)  (cytoplasm)
   Genes: waaA [b3633]

12. Endotoxin Synthesis (lauroyl transferase), EC 2.3.1.241
   Dodecanoyl-ACP (n-C12:0ACP) + KDO(2)-lipid IV(A) => acyl carrier protein + KDO(2)-lipid IV(A) with laurate  (cytoplasm)
   Genes: lpxL [b1054]

13. UDP-N-acetylglucosamine acyltransferase, EC 2.3.1.129
   (R)-3-Hydroxytetradecanoyl-[acyl-carrier protein] + UDP-N-acetyl-D-glucosamine <=> acyl carrier protein + UDP-3-O-(3-hydroxytetradecanoyl)-N-acetylglucosamine  (cytoplasm)
   Genes: (acpP [b1094]) and (lpxA [b0181])

14. UDP-3-O-acetylglucosamine deacetylase, EC 3.5.1.108
   H2O + UDP-3-O-(3-hydroxytetradecanoyl)-N-acetylglucosamine => Acetate + UDP-3-O-(3-hydroxytetradecanoyl)-D-glucosamine  (cytoplasm)
   Genes: lpxC [b0096]

15. UDP-3-O-(3-hydroxymyristoyl)glucosamine acyltransferase, EC 2.3.1.191
   (R)-3-Hydroxytetradecanoyl-[acyl-carrier protein] + UDP-3-O-(3-hydroxytetradecanoyl)-D-glucosamine => H+ + acyl carrier protein + UDP-2,3-bis(3-hydroxytetradecanoyl)glucosamine  (cytoplasm)
   Genes: lpxD [b0179]

16. Lipid A disaccaride synthase, EC 2.4.1.182
   2,3-Bis(3-hydroxytetradecanoyl)-beta-D-glucosaminyl 1-phosphate + UDP-2,3-bis(3-hydroxytetradecanoyl)glucosamine => H+ + UDP + Lipid A Disaccharide  (cytoplasm)
   Genes: lpxB [b0182]

17. Tetraacyldisaccharide 4'kinase, EC 2.7.1.130
   ATP + Lipid A Disaccharide => ADP + H+ + 2,3,2'3'-Tetrakis(beta-hydroxymyristoyl)-D-glucosaminyl-1,6-beta-D-glucosamine 1,4'-bisphosphate  (cytoplasm)
   Genes: lpxK [b0915]

18. UDP-sugar hydrolase, EC 3.6.1.54
   H2O + UDP-2,3-bis(3-hydroxytetradecanoyl)glucosamine => 2 H+ + UMP + 2,3-Bis(3-hydroxytetradecanoyl)-beta-D-glucosaminyl 1-phosphate  (cytoplasm)
   Genes: lpxH [b0524]

19. Endotoxin Synthesis (myristoyl transferase), EC 2.3.1.243
   Myristoyl-ACP (n-C14:0ACP) + KDO(2)-lipid IV(A) with laurate => acyl carrier protein + KDO(2)-lipid (A)  (cytoplasm)
   Genes: lpxM [b1855]

20. heptosyltransferase I (LPS core synthesis), EC 2.4
   ADP-L-glycero-D-manno-heptose + KDO(2)-lipid (A) => ADP + H+ + heptosyl-kdo2-lipidA  (cytoplasm)
   Genes: waaC [b3621]

21. heptosyltransferase II (LPS core synthesis), EC 2
   ADP-L-glycero-D-manno-heptose + heptosyl-kdo2-lipidA => ADP + H+ + heptosyl-heptosyl-kdo2-lipidA  (cytoplasm)
   Genes: waaF [b3620]

22. LPS heptose kinase I (LPS core synthesis)
   ATP + heptosyl-heptosyl-kdo2-lipidA => ADP + H+ + phospho-heptosyl-heptosyl-kdo2-lipidA  (cytoplasm)
   Genes: waaP [b3630]

23. heptosyltransferase III (LPS core synthesis)
   ADP-L-glycero-D-manno-heptose + phospho-heptosyl-heptosyl-kdo2-lipidA => ADP + H+ + heptosyl-phospho-heptosyl-heptosyl-kdo2-lipidA  (cytoplasm)
   Genes: waaQ [b3632]

24. LPS heptose kinase II (LPS core synthesis)
   ATP + heptosyl-phospho-heptosyl-heptosyl-kdo2-lipidA => ADP + H+ + phospho-heptosyl-phospho-heptosyl-heptosyl-kdo2-lipidA  (cytoplasm)
   Genes: waaY [b3625]

25. 3-deoxy-D-manno-octulosonic acid transferase III (LPS core biosynthesis)
   phospho-heptosyl-phospho-heptosyl-heptosyl-kdo2-lipidA + CMP-3-deoxy-D-manno-octulosonate => H+ + CMP + kdo-phospho-heptosyl-phospho-heptosyl-heptosyl-kdo2-lipidA  (cytoplasm)
   Genes: waaZ [b3624]

26. rhamnosyltransferase I (LPS core biosynthesis)
   kdo-phospho-heptosyl-phospho-heptosyl-heptosyl-kdo2-lipidA + dTDP-L-rhamnose => H+ + dTDP + inner core oligosaccharide lipid A (E coli)  (cytoplasm)
   Genes: waaS [b3629]

27. glucosyltransferase I (LPS core synthesis)
   UDPglucose + inner core oligosaccharide lipid A (E coli) => H+ + UDP + glucosyl-inner core oligosaccharide lipid A  (cytoplasm)
   Genes: waaG [b3631]

28. galactosyltransferase I (LPS core synthesis)
   glucosyl-inner core oligosaccharide lipid A + UDPglucose => H+ + UDP + galactosyl-glucosyl-inner core oligosaccharide lipid A  (cytoplasm)
   Genes: waaB [b3628]

29. glucosyltransferase II (LPS core synthesis)
   UDPglucose + galactosyl-glucosyl-inner core oligosaccharide lipid A => H+ + UDP + glucosyl-galactosyl-glucosyl-inner core oligosaccharide lipid A  (cytoplasm)
   Genes: waaO [b3627]

30. glucosyltransferase III (LPS core synthesis)
   UDPglucose + glucosyl-galactosyl-glucosyl-inner core oligosaccharide lipid A => H+ + UDP + glucosyl-glucosyl-galactosyl-glucosyl-inner core oligosaccharide lipid A  (cytoplasm)
   Genes: waaJ [b3626]

31. heptosyltransferase IV (LPS core synthesis), EC 2.4.1.56
   ADP-L-glycero-D-manno-heptose + glucosyl-glucosyl-galactosyl-glucosyl-inner core oligosaccharide lipid A => ADP + H+ + core oligosaccharide lipid A  (cytoplasm)
   Genes: waaU [b3623]

32. core oligosaccharide lipid A transport via ABC system (periplasm)
   ATP [cytoplasm] + H2O [cytoplasm] + core oligosaccharide lipid A [cytoplasm] => ADP [cytoplasm] + H+ [cytoplasm] + Phosphate [cytoplasm] + core oligosaccharide lipid A [periplasm]
   Genes: msbA [b0914]

33. core oligosaccharide lipid A transport via vector (periplasm to extracellular)
   core oligosaccharide lipid A [periplasm] => core oligosaccharide lipid A [extracellular]

34. core oligosaccharide lipid A:hexadecanoate transferase (n-C16:0) (extracellular membrane)
   H+ + core oligosaccharide lipid A + Hexadecanoate (n-C16:0) => H2O + hepta-acylated core oligosaccharide lipid A (E. coli)  (extracellular)
   Genes: pagP [b0622]

35. 4-amino-4-deoxy-L-arabinotransferase (LPS lipid A modification, periplasmic face of membrane))
   core oligosaccharide lipid A + undecaprenyl phosphate-4-amino-4-deoxy-L-arabinose => 4-Amino-4-deoxy-L-arabinose modified core oligosaccharide lipid A + Undecaprenyl phosphate  (periplasm)
   Genes: arnT [b2257]

36. arabinose modified core oligosaccharide lipid A transport via vector (periplasm to extracellular)
   4-Amino-4-deoxy-L-arabinose modified core oligosaccharide lipid A [periplasm] => 4-Amino-4-deoxy-L-arabinose modified core oligosaccharide lipid A [extracellular]

37. undecaprenyl phosphate transport (cytoplasm to periplasm)
   Undecaprenyl phosphate [periplasm] => Undecaprenyl phosphate [cytoplasm]

38. undecaprenyl phosphate-L-Ara4FN transferase
   Undecaprenyl phosphate + uridine 5''-diphospho-{beta}-4-deoxy-4-formamido-L-arabinose => UDP + undecaprenyl phosphate-4-amino-4-formyl-L-arabinose  (cytoplasm)
   Genes: arnC [b2254]

39. undecaprenyl phosphate-L-Ara4FN formylase
   H2O + undecaprenyl phosphate-4-amino-4-formyl-L-arabinose => Formate + undecaprenyl phosphate-4-amino-4-deoxy-L-arabinose  (cytoplasm)

40. transport (cytoplasm to periplasm)
   undecaprenyl phosphate-4-amino-4-deoxy-L-arabinose [cytoplasm] => undecaprenyl phosphate-4-amino-4-deoxy-L-arabinose [periplasm]

41. O16 anitgen (x4) ligase (periplasm)
   core oligosaccharide lipid A + (O16 antigen)x4 undecaprenyl diphosphate => H+ + Undecaprenyl diphosphate + (O16 antigen)x4 core oligosaccharide lipid A  (periplasm)
   Genes: waaL [b3622]

42. O16 antigen (x4) core oligosaccharide lipid A transport (periplasm to extracellular)
   (O16 antigen)x4 core oligosaccharide lipid A [periplasm] => (O16 antigen)x4 core oligosaccharide lipid A [extracellular]

43. lipid A transport via ABC system (periplasm)
   ATP [cytoplasm] + H2O [cytoplasm] + KDO(2)-lipid (A) [cytoplasm] => ADP [cytoplasm] + H+ [cytoplasm] + Phosphate [cytoplasm] + KDO(2)-lipid (A) [periplasm]
   Genes: msbA [b0914]

44. lipid A transport via vector (periplasm to extracellular)
   KDO(2)-lipid (A) [periplasm] => KDO(2)-lipid (A) [extracellular]

45. Lipid A:hexadecanoate transferase (n-C16:0) (extracellular membrane)
   H+ + Hexadecanoate (n-C16:0) + KDO(2)-lipid (A) => H2O + hepta-acylated KDO(2)-lipid (A)  (extracellular)
   Genes: pagP [b0622]

46. phosphoethanolamine transferase (c-C16:1)
   KDO(2)-lipid (A) + phosphatidylethanolamine (dihexadec-9enoyl, n-C16:1) => 1,2-Diacyl-sn-glycerol (dihexadec-9-enoyl, n-C16:1) + phosphoethanolamine KDO(2)-lipid (A)  (periplasm)
   Genes: eptB [b3546]

47. phosphoethanolamine lipid A transport via vector (periplasm to extracellular)
   phosphoethanolamine KDO(2)-lipid (A) [periplasm] => phosphoethanolamine KDO(2)-lipid (A) [extracellular]

48. phosphoethanolamine transferase (c-C16:1)
   KDO(2)-lipid (A) + phosphatidylethanolamine (dioctadec-11-enoyl, n-C18:1) => 1,2-Diacyl-sn-glycerol (dioctadec-11-enoyl, n-C18:1) + phosphoethanolamine KDO(2)-lipid (A)  (periplasm)
   Genes: eptB [b3546]

49. Endotoxin Synthesis (palmitoleoyl ACP)
   cis-hexadec-9-enoyl-[acyl-carrier protein] (n-C16:1) + KDO(2)-lipid IV(A) => acyl carrier protein + KDO(2)-lipid IV(A) with palmitoleoyl  (cytoplasm)
   Genes: lpxP [b2378]

50. Endotoxin Synthesis (myristoyl transferase)
   Myristoyl-ACP (n-C14:0ACP) + KDO(2)-lipid IV(A) with palmitoleoyl => acyl carrier protein + cold adapted KDO(2)-lipid (A)  (cytoplasm)
   Genes: lpxM [b1855]

51. lipid (cold) A transport via ABC system (periplasm)
   ATP [cytoplasm] + H2O [cytoplasm] + cold adapted KDO(2)-lipid (A) [cytoplasm] => ADP [cytoplasm] + H+ [cytoplasm] + Phosphate [cytoplasm] + cold adapted KDO(2)-lipid (A) [periplasm]
   Genes: msbA [b0914]

52. cold lipid A transport via vector (periplasm to extracellular)
   cold adapted KDO(2)-lipid (A) [periplasm] => cold adapted KDO(2)-lipid (A) [extracellular]

53. rhamanosyl-N-acetylglucosamyl-undecaprenyl diphosphate O-acetyltransferase (LPS O16 antigen biosynthesis)
   Acetyl-CoA + rhamanosyl-N-acetylglucosamyl-undecaprenyl diphosphate => Coenzyme A + O-acetyl-rhamanosyl-N-acetylglucosamyl-undecaprenyl diphosphate  (cytoplasm)
   Genes: wbbJ [b2033]

54. glucosyltransferase I (LPS O16 antigen biosynthesis)
   UDPglucose + O-acetyl-rhamanosyl-N-acetylglucosamyl-undecaprenyl diphosphate => H+ + UDP + glucosyl-O-acetyl-rhamanosyl-N-acetylglucosamyl-undecaprenyl diphosphate  (cytoplasm)
   Genes: wbbK [b2032]

55. galactofuranosyltransferase (LPS O16 antigen biosynthesis)
   glucosyl-O-acetyl-rhamanosyl-N-acetylglucosamyl-undecaprenyl diphosphate + UDP-D-galacto-1,4-furanose => H+ + UDP + galactofuranosyl-glucosyl-O-acetyl-rhamanosyl-N-acetylglucosamyl-undecaprenyl diphosphate  (cytoplasm)
   Genes: wbbI [b2034]

56. glucosyltransferase II (LPS O16 antigen biosynthesis)
   UDPglucose + galactofuranosyl-glucosyl-O-acetyl-rhamanosyl-N-acetylglucosamyl-undecaprenyl diphosphate => H+ + UDP + O16 antigen undecaprenyl diphosphate  (cytoplasm)

57. O16 antigen (flippase, cytoplasm to periplasm)
   O16 antigen undecaprenyl diphosphate [cytoplasm] => O16 antigen undecaprenyl diphosphate [periplasm]
   Genes: rfbX [b2037]

58. O16 antigen polymerase (periplasm)
   2 O16 antigen undecaprenyl diphosphate => H+ + Undecaprenyl diphosphate + (O16 antigen)x2 undecaprenyl diphosphate  (periplasm)
   Genes: (wzzB [b2027]) and (wbbH [b2035])

59. O16 antigen polymerase (periplasm)
   O16 antigen undecaprenyl diphosphate + (O16 antigen)x2 undecaprenyl diphosphate => H+ + Undecaprenyl diphosphate + (O16 antigen)x3 undecaprenyl diphosphate  (periplasm)
   Genes: (wzzB [b2027]) and (wbbH [b2035])

60. O16 antigen polymerase (periplasm)
   O16 antigen undecaprenyl diphosphate + (O16 antigen)x3 undecaprenyl diphosphate => H+ + Undecaprenyl diphosphate + (O16 antigen)x4 undecaprenyl diphosphate  (periplasm)
   Genes: (wzzB [b2027]) and (wbbH [b2035])

61. sedoheptulose 7-phosphate isomerase, EC 5.3.1.28
   Sedoheptulose 7-phosphate => D-Glycero-D-manno-heptose 7-phosphate  (cytoplasm)
   Genes: gmhA [b0222]

62. D-glycero-D-manno-heptose 7-phosphate kinase
   ATP + D-Glycero-D-manno-heptose 7-phosphate => ADP + H+ + D-Glycero-D-manno-heptose 1,7-bisphosphate  (cytoplasm)
   Genes: hldE [b3052]

63. D-glycero-D-manno-heptose 1,7-bisphosphate phosphatase
   H2O + D-Glycero-D-manno-heptose 1,7-bisphosphate => Phosphate + D-Glycero-D-manno-heptose 1-phosphate  (cytoplasm)
   Genes: gmhB [b0200]

64. D-glycero-D-manno-hepose 1-phosphate adenyltransferase, EC 2.7.7.70
   ATP + H+ + D-Glycero-D-manno-heptose 1-phosphate => Diphosphate + ADP-D-glycero-D-manno-heptose  (cytoplasm)
   Genes: hldE [b3052]

65. ADP-D-glycero-D-manno-heptose epimerase, EC 5.1.3.20
   ADP-D-glycero-D-manno-heptose => ADP-L-glycero-D-manno-heptose  (cytoplasm)
   Genes: rfaD [b3619]

66. UDP-glucuronate C-4'' decarboxylase, EC 1.1.1.305
   Nicotinamide adenine dinucleotide + UDP-D-glucuronate => Nicotinamide adenine dinucleotide - reduced + CO2 + UDP-4-keto-pyranose  (cytoplasm)
   Genes: arnA [b2255]

67. UDP-4''-ketopentose:UDP-4-amino-4-deoxy-L-arabinose aminotransferase, EC 2.6.1.87
   L-Glutamate + UDP-4-keto-pyranose <=> 2-Oxoglutarate + uridine 5''-diphospho-{beta}-4-deoxy-4-amino-L-arabinose  (cytoplasm)
   Genes: arnB [b2253]

68. UDP-L-Ara4N formyltransferase, EC 2.1.2.13
   10-Formyltetrahydrofolate + uridine 5''-diphospho-{beta}-4-deoxy-4-amino-L-arabinose => H+ + 5,6,7,8-Tetrahydrofolate + uridine 5''-diphospho-{beta}-4-deoxy-4-formamido-L-arabinose  (cytoplasm)
   Genes: arnA [b2255]

Genes: rfaD, msbA, waaL, wzyE, wzzE, wzxE, lpxL, lpxM, lpxP, waaB, waaG, waaO, waaJ, hldE, gmhB, waaP, waaY, waaC, waaF, waaQ, waaU, kdsB, kdsC, kdsA, arnT, pagP, lpxB, waaA, waaZ, wzzB, wbbH, wbbJ, rfbX, wbbI, wbbK, eptB, waaS, gmhA, lpxK, lpxD, acpP, lpxA, arnA, arnB, lpxC, arnC, lpxH

Subsystem: Lipopolysaccharide Biosynthesis / Recycling